Pathway: Oxidative phosphorylation - Salmonella enterica subsp. enterica serovar Typhimurium DT104
KEGG pathway send00190
Organism: Salmonella enterica subsp. enterica serovar Typhimurium DT104 (Prokaryotes > Bacteria > Enterobacteria > Salmonella)
The steps and any description are KEGG's general ones. This genome's genes are matched to them by orthology.
Class: Metabolism > Energy metabolism

Reactions
- Succinate + Quinone => Fumarate + Hydroquinone. Quinone + Succinate <=> Hydroquinone + Fumarate (R02164, EC 1.3.5.1). Catalysed by succinate dehydrogenase flavoprotein subunit: sdhA (DT104_07561); succinate dehydrogenase iron-sulfur subunit: sdhB (DT104_07571); succinate dehydrogenase cytochrome b subunit: sdhC (DT104_07541); succinate dehydrogenase membrane anchor subunit: sdhD (DT104_07551); succinate dehydrogenase flavoprotein subunit: frdA (DT104_43351); succinate dehydrogenase iron-sulfur subunit: frdB (DT104_43341); succinate dehydrogenase subunit C: frdC (DT104_43331); succinate dehydrogenase subunit D: frdD (DT104_43321).
- Ubiquinone + NADH + H+ => Ubiquinol + NAD+. Ubiquinone + NADH + H+ + 4 H+ <=> Ubiquinol + NAD+ + 4 H+ (R11945, EC 7.1.1.2). Catalysed by NADH-quinone oxidoreductase subunit A: nuoA (DT104_23841); NADH-quinone oxidoreductase subunit B: nuoB (DT104_23831); NADH-quinone oxidoreductase subunit E: nuoE (DT104_23811); NADH-quinone oxidoreductase subunit F: nuoF (DT104_23801); NADH-quinone oxidoreductase subunit G: nuoG (DT104_23791); NADH-quinone oxidoreductase subunit H: nuoH (DT104_23781); NADH-quinone oxidoreductase subunit I: nuoI (DT104_23771); NADH-quinone oxidoreductase subunit J: nuoJ (DT104_23761); NADH-quinone oxidoreductase subunit L: nuoL (DT104_23751); NADH-quinone oxidoreductase subunit M: nuoM (DT104_23741); NADH-quinone oxidoreductase subunit N: nuoN (DT104_23731); NADH-quinone oxidoreductase subunit C/D: nuoC (DT104_23821).

Other genes on the map
- ndh (DT104_11911): NADH dehydrogenase [K03885; EC 1.6.5.9]
- cyoE (DT104_04851): cytochrome o ubiquinol oxidase C subunit [K02257; EC 2.5.1.141]
- cyoD (DT104_04861): cytochrome o ubiquinol oxidase C subunit [K02300]
- cyoC (DT104_04871): cytochrome o ubiquinol oxidase subunit III [K02299]
- cyoB (DT104_04881): cytochrome o ubiquinol oxidase subunit I [K02298; EC 7.1.1.3]
- cyoA (DT104_04891): cytochrome o ubiquinol oxidase subunit II [K02297; EC 7.1.1.3]
- cydA (DT104_07621): cytochrome d ubiquinol oxidase subunit I [K00425; EC 7.1.1.7]
- DT104_04041: probable terminal oxidase subunit I [K00425; EC 7.1.1.7]
- cydB (DT104_07631): cytochrome d ubiquinol oxidase subunit II [K00426; EC 7.1.1.7]
- DT104_04051: probable terminal oxidase subunit II [K00426; EC 7.1.1.7]
- appB (DT104_17611): probable cytochrome oxidase subunit II [K00426; EC 7.1.1.7]
- DT104_07641: putative membrane protein [K00424; EC 7.1.1.7]
- DT104_17621: uncharacterized protein [K22501; EC 7.1.1.7]
- atpA (DT104_38951): ATP synthase alpha subunit [K02111; EC 7.1.2.2, 7.2.2.1]
- atpD (DT104_38931): ATP synthase beta subunit [K02112; EC 7.1.2.2, 7.2.2.1]
- atpG (DT104_38941): ATP synthase gamma subunit [K02115]
- atpH (DT104_38961): ATP synthase delta subunit [K02113]
- atpC (DT104_38921): ATP synthase epsilon subunit [K02114]
- atpB (DT104_38981): ATP synthase A chain [K02108]
- atpF (DT104_38971): ATP synthase subunit B [K02109]
- ppa (DT104_44021): inorganic pyrophosphatase [K01507; EC 3.6.1.1]
- ppk (DT104_25531): Polyphosphate kinase [K00937; EC 2.7.4.1]

Modules complete in this genome
- Fumarate reductase, prokaryotes (M00150)
- Cytochrome bd ubiquinol oxidase (M00153)
- Succinate dehydrogenase, prokaryotes (M00149)
- Cytochrome o ubiquinol oxidase (M00417)
